P1_C12 (Mvgnu/glyclact): Fructose and mannose metabolism
Organism: an organism or community that the file does not name
4 reactions and 6 genes.
The model file names no subsystems; reactions are grouped by the subsystem or pathway that their identifiers have in BiGG, VMH, KEGG or MetaCyc, so a group may be only a fragment of its pathway.

reaction | equation | compartment | EC | gene rule | PMID
A6PAG | ATP + D-Galactose => ADP + D-Galactose 6-phosphate + H+ | cytosol | - | - | -
D Fructose 1 phosphate D glyceraldehyde 3 phosphate lyase | D-Fructose 1-phosphate <=> Dihydroxyacetone phosphate + D-Glyceraldehyde | cytosol | 4.1.2.13 | FDLLJNEI_02497 or FDLLJNEI_02498 or FDLLJNEI_04403 | -
L-rhamnose transport via proton symport | H+ [extracellular space] + L-Rhamnose [extracellular space] => H+ [cytosol] + L-Rhamnose [cytosol] | several | - | FDLLJNEI_02881 | -
D sorbitol dehydrogenase  D fructose producing | NAD+ + D-Sorbitol => D-Fructose + H+ + NADH | cytosol | 1.1.1.14, 1.1.1.15 | FDLLJNEI_00623 or FDLLJNEI_00625 | -

Genes: FDLLJNEI_02497, FDLLJNEI_02498, FDLLJNEI_04403, FDLLJNEI_02881, FDLLJNEI_00623, FDLLJNEI_00625